Nitrogen cycle - Rhizobium phaseoli
KEGG pathway rpha01310
Organism: Rhizobium phaseoli (Prokaryotes > Bacteria > Alphaproteobacteria > Rhizobium)
Genes are placed on KEGG's reference pathway by orthology. The organism may not use every step.
Class: Pathway map

[Assimilatory nitrate reduction, nitrate => ammonia (module M00531, complete in this genome)]
(1) Nitrate => Nitrite. Nitrite + Acceptor + H2O <=> Nitrate + Reduced acceptor (R00798, EC 1.7.99.-). Catalysed by assimilatory nitrate reductase catalytic subunit: nasA (AMC79_CH01915).
(2) Nitrite => Ammonia. Ammonia + 3 NAD+ + 2 H2O <=> Nitrite + 3 NADH + 3 H+ (R00787, EC 1.7.1.4). Catalysed by nitrite reductase [NAD(P)H] small subunit: nirD (AMC79_CH01916); nitrite reductase [NAD(P)H] large subunit: nirB (AMC79_CH01917). Alternatively: Ammonia + 3 NADP+ + 2 H2O <=> Nitrite + 3 NADPH + 3 H+ (R00789, EC 1.7.1.4). Catalysed by nitrite reductase [NAD(P)H] small subunit: nirD; nitrite reductase [NAD(P)H] large subunit: nirB.

[Denitrification, nitrate => nitrogen (module M00529, partly present)]
(1) Nitrate => Nitrite. Reaction R00798 (nasA), as in step 1 of module M00531.
(2) Nitrite => Nitric oxide. Nitric oxide + H2O + Ferricytochrome c <=> Nitrite + Ferrocytochrome c + H+ (R00783, EC 1.7.2.1). Catalysed by nitrite reductase (NO-forming): nirK (AMC79_PA00191). Alternatively: Nitric oxide + H2O + Oxidized azurin <=> Nitrite + Reduced azurin + H+ (R00785, EC 1.7.2.1). Catalysed by nitrite reductase (NO-forming): nirK.
(3) Nitric oxide => Nitrous oxide. 2 Nitric oxide + 2 Ferrocytochrome c + 2 H+ <=> Nitrous oxide + 2 Ferricytochrome c + H2O (R00294, EC 1.7.2.5). Catalysed by nitric oxide reductase subunit C: norC (AMC79_PA00181); nitric oxide reductase subunit B: norB (AMC79_PA00182).
(4) Nitrous oxide => Nitrogen. Reaction R02804. No gene is listed for this step.

[Further reactions]
  Nitrogen => Ammonia. 16 ATP + Nitrogen + 8 Reduced ferredoxin + 8 H+ + 16 H2O <=> 16 Orthophosphate + 16 ADP + 8 Oxidized ferredoxin + 2 Ammonia + Hydrogen (R05185, EC 1.18.6.1). Catalysed by nitrogenase molybdenum-iron protein alpha chain: nifD-1 (AMC79_PC00238), nifD-2 (AMC79_PC00327); nitrogenase iron protein NifH: nifH-1 (AMC79_PC00239), nifH-2 (AMC79_PC00288), nifH-3 (AMC79_PC00328); nitrogenase molybdenum-iron protein beta chain: nifK-1 (AMC79_PC00237), nifK-2 (AMC79_PC00326).

[Modules complete in this genome]
  Assimilatory nitrate reduction, nitrate => ammonia (M00531)
  Nitrogen fixation, nitrogen => ammonia (M00175)
